One subsystem of Bacillus subtilis 46.1-3 (Dengtongchu/Genome-metabolic-model), a genome-scale metabolic model of Bacillus subtilis: 28 reactions and 5 genes.
The model file names no subsystems; reactions are grouped by the subsystem or pathway that their identifiers have in BiGG, VMH, KEGG or MetaCyc, so a group may be only a fragment of its pathway.

1. O3-Acetyl-L-serine acetate-lyase (adding hydrogen sulfide)
   O-Acetyl-L-serine + Reduced thioredoxin + Thiosulfate -> Acetate + L-Cysteine + Sulfite + Oxidized thioredoxin + H+  (cytosol)
   Genes: NODE_35_length_39252_cov_103_086711_34

2. Gly-Cys aminopeptidase
   Gly-Cys + H2O <-> L-Cysteine + Glycine + H+  (cytosol)
   Genes: NODE_8_length_138059_cov_95_423521_70

3. Aminopeptidase
   Gly asn L + H2O <-> L-Asparagine + Glycine  (cytosol)
   Genes: NODE_8_length_138059_cov_95_423521_70

4. Aminopeptidase
   Gly asp L + H2O <-> L-Aspartate + Glycine  (cytosol)
   Genes: NODE_8_length_138059_cov_95_423521_70

5. Aminopeptidase
   Ala L asp L + H2O <-> L-Alanine + L-Aspartate  (cytosol)
   Genes: NODE_8_length_138059_cov_95_423521_70

6. L-alanine dehydrogenase, EC 1.4.1.1
   L-Alanine + H2O + NAD+ -> H+ + NADH + Ammonium + Pyruvate  (cytosol)
   Genes: NODE_7_length_140662_cov_102_621764_93

7. Aminopeptidase
   Ala-Gln + H2O <-> L-Alanine + L-Glutamine  (cytosol)
   Genes: NODE_8_length_138059_cov_95_423521_70

8. Aminopeptidase
   H2O + H+ + Met L ala L C8H16N2O3S <-> L-Alanine + L-Methionine  (cytosol)
   Genes: NODE_8_length_138059_cov_95_423521_70

9. Aminopeptidase
   Ala-L-Thr-L + H2O <-> L-Alanine + L-Threonine  (cytosol)
   Genes: NODE_8_length_138059_cov_95_423521_70

10. Aminopeptidase
   L-alanylglycine + H2O <-> L-Alanine + Glycine  (cytosol)
   Genes: NODE_8_length_138059_cov_95_423521_70

11. Aminopeptidase
   Ala L glu L + H2O <-> L-Alanine + L-Glutamate  (cytosol)
   Genes: NODE_8_length_138059_cov_95_423521_70

12. Aminopeptidase
   Ala-Leu + H2O <-> L-Alanine + L-Leucine  (cytosol)
   Genes: NODE_8_length_138059_cov_95_423521_70

13. Aminopeptidase
   Ala-His + H2O <-> L-Alanine + L-Histidine  (cytosol)
   Genes: NODE_8_length_138059_cov_95_423521_70

14. Gly-Leu aminopeptidase
   Gly-Leu + H2O <-> Glycine + L-Leucine + H+  (cytosol)
   Genes: NODE_8_length_138059_cov_95_423521_70

15. Aminopeptidase
   Gly-Gln + H2O <-> L-Glutamine + Glycine  (cytosol)
   Genes: NODE_8_length_138059_cov_95_423521_70

16. Aminopeptidase
   Gly glu L + H2O <-> L-Glutamate + Glycine  (cytosol)
   Genes: NODE_8_length_138059_cov_95_423521_70

17. Aminopeptidase
   Gly-Met + H2O <-> Glycine + L-Methionine  (cytosol)
   Genes: NODE_8_length_138059_cov_95_423521_70

18. Gly-Phe aminopeptidase
   Gly-Phe + H2O <-> Glycine + L-Phenylalanine + H+  (cytosol)
   Genes: NODE_8_length_138059_cov_95_423521_70

19. Gly-Try aminopeptidase
   Gly-Tyr + H2O <-> Glycine + L-Tyrosine + H+  (cytosol)
   Genes: NODE_8_length_138059_cov_95_423521_70

20. Phospho-threonine phosphatase
   H2O + L-Threonine O-3-phosphate <-> Phosphate + L-Threonine  (cytosol)
   Genes: NODE_2_length_177957_cov_100_067205_73

21. Aminopeptidase
   Gly pro L C7H12N2O3 + H2O -> Glycine + H+ + L-Proline  (cytosol)
   Genes: NODE_8_length_138059_cov_95_423521_70

22. Aminopeptidase
   H2O + Proline-histidine-glutamine tripeptide -> L-Glutamate + L-Histidine + L-Proline  (cytosol)
   Genes: NODE_8_length_138059_cov_95_423521_70

23. Aminopeptidase
   H2O + Lysine-glutamine-glycine tripeptide -> L-Glutamate + Glycine + L-Lysine  (cytosol)
   Genes: NODE_8_length_138059_cov_95_423521_70

24. Aminopeptidase
   Glycine-glycine-glutamine tripeptide + H2O -> L-Glutamine + 2 Glycine  (cytosol)
   Genes: NODE_8_length_138059_cov_95_423521_70

25. Aminopeptidase
   H2O + Serine-glutamine-glycine tripeptide -> L-Glutamate + Glycine + L-Serine  (cytosol)
   Genes: NODE_8_length_138059_cov_95_423521_70

26. 3',5'-bisphosphate nucleotidase
   H2O + Adenosine 3',5'-bisphosphate -> AMP + Phosphate  (cytosol)

27. Histidinol-phosphatase
   H2O + L-Histidinol phosphate -> L-Histidinol + Phosphate  (cytosol)
   Genes: NODE_3_length_177341_cov_106_216489_97

28. 3-phosphoshikimate 1-carboxyvinyltransferase
   Phosphoenolpyruvate + Shikimate 5-phosphate <-> 5-O-(1-Carboxyvinyl)-3-phosphoshikimate + Phosphate  (cytosol)

Genes: NODE_35_length_39252_cov_103_086711_34, NODE_7_length_140662_cov_102_621764_93, NODE_8_length_138059_cov_95_423521_70, NODE_3_length_177341_cov_106_216489_97, NODE_2_length_177957_cov_100_067205_73

Subsystem: Amino Acid Metabolism